Methionine and cysteine metabolism in Bifidobacterium kashiwanohense DSM 21854
Subsystem of AGORA 1.03 Bifidobacterium kashiwanohense DSM 21854, a genome-scale metabolic model of Bifidobacterium kashiwanohense DSM 21854. It holds 17 reactions and 18 genes.

1. Methyltransferase
   5 Methyltetrahydropteroyltri L glutamate + S-Adenosyl-L-homocysteine + proton <-> S-Adenosyl-L-methionine + Tetrahydropteroyltri L glutamate  (cytosol)
   Genes: g.239945.CDS.1827

2. S-adenosylhomocysteine nucleosidase reversible, EC 3.2.2.9
   S-Adenosyl-L-homocysteine + Water <-> Adenine + S-Ribosyl-L-homocysteine  (cytosol)
   Genes: g.239945.CDS.1690 and g.239945.CDS.1690

3. ribosylhomocysteinase
   Water + S-Ribosyl-L-homocysteine -> L-homocysteine + D-ribose  (cytosol)

4. O-Acetyl-L-homoserine acetate-lyase
   O-Acetyl-L-homoserine + Reduced thioredoxin + thiosulfate(2-) <-> acetate + proton + L-homocysteine + Sulfite + Oxidized thioredoxin  (cytosol)
   Genes: g.239945.CDS.577 or g.239945.CDS.914 or g.239945.CDS.348

5. Cystathionine Beta-Synthase, EC 4.2.1.22
   L-homocysteine + L-serine -> L-cystathionine + Water  (cytosol)
   Genes: g.239945.CDS.739 or g.239945.CDS.739

6. Cystathionine G-Lyase, EC 4.4.1.1
   L-cystathionine + Water -> 2-Oxobutanoate + L-cysteine + Ammonium  (cytosol)
   Genes: g.239945.CDS.270 or g.239945.CDS.105 or g.239945.CDS.759

7. Cysteine Desulfhydrase, EC 4.4.1.1, 4.4.1.28, 4.4.1.8
   L-cysteine + Water -> Hydrogen sulfide + Ammonium + pyruvate  (cytosol)
   Genes: g.239945.CDS.105 or g.239945.CDS.759 or g.239945.CDS.270

8. O-acetylhomoserine (thiol)-lyase, EC 2.5.1.49
   O-Acetyl-L-homoserine + Hydrogen sulfide -> acetate + proton + L-homocysteine  (cytosol)
   Genes: g.239945.CDS.914 or g.239945.CDS.348 or g.239945.CDS.577

9. 5 methyltetrahydropteroyltriglutamate homocysteine S methyltransferase
   5 Methyltetrahydropteroyltri L glutamate + L-homocysteine -> L-methionine + Tetrahydropteroyltri L glutamate  (cytosol)
   Genes: g.239945.CDS.1827

10. Methionine Adenosyltransferase, EC 2.5.1.6
   ATP + Water + L-methionine -> S-Adenosyl-L-methionine + hydrogenphosphate + Diphosphate  (cytosol)
   Genes: g.239945.CDS.108

11. O-succinylhomoserine lyase (H2S), irreversible, EC 2.5.1.-, 2.5.1.48
   Hydrogen sulfide + O-Succinyl-L-homoserine -> proton + L-homocysteine + Succinate  (cytosol)
   Genes: g.239945.CDS.577 or g.239945.CDS.348 or g.239945.CDS.914

12. cystathionine b-lyase, EC 4.4.1.8
   L-cystathionine + Water -> L-homocysteine + Ammonium + pyruvate  (cytosol)
   Genes: g.239945.CDS.27 or g.239945.CDS.968

13. S-ribosylhomocysteine cleavage enzyme, EC 4.4.1.21
   S-Ribosyl-L-homocysteine -> 4,5-dihydroxy-2,3-pentanedione + L-homocysteine  (cytosol)
   Genes: g.239945.CDS.583

14. homoserine O-trans-acetylase, EC 2.3.1.31
   Acetyl-CoA + L-homoserine <-> O-Acetyl-L-homoserine + Coenzyme A  (cytosol)
   Genes: g.239945.CDS.1463

15. homoserine O-succinyltransferase, EC 2.3.1.46
   L-homoserine + Succinyl-CoA -> Coenzyme A + O-Succinyl-L-homoserine  (cytosol)
   Genes: g.239945.CDS.970

16. 3-Mercaptolactate:NAD+ Oxidoreductase
   3-Mercaptolactate + Nicotinamide adenine dinucleotide <-> proton + 3-mercaptopyruvate + Nicotinamide adenine dinucleotide - reduced  (cytosol)
   Genes: g.239945.CDS.871 or g.239945.CDS.1620

17. L-Serine Ammonia-Lyase Ec:4.3.1.17
   L-serine -> Ammonium + pyruvate  (cytosol)
   Genes: g.239945.CDS.387 and g.239945.CDS.387

Genes: g.239945.CDS.1827, g.239945.CDS.1690, g.239945.CDS.914, g.239945.CDS.348, g.239945.CDS.577, g.239945.CDS.105, g.239945.CDS.759, g.239945.CDS.270, g.239945.CDS.27, g.239945.CDS.968, g.239945.CDS.739, g.239945.CDS.1463, g.239945.CDS.970, g.239945.CDS.871, g.239945.CDS.1620, g.239945.CDS.108, g.239945.CDS.583, g.239945.CDS.387